KBase model GCF_000231385.2: Glutathione metabolism
Organism: Desulfosporosinus meridiei DSM 13257
3 reactions and 6 genes.
The model file names no subsystems; reactions are grouped by the subsystem or pathway that their identifiers have in BiGG, VMH, KEGG or MetaCyc, so a group may be only a fragment of its pathway.

1. L-cysteinylglycine dipeptidase (rxn00650_c0), EC 3.4.11.1, 3.4.11.2, 3.4.11.23
   H2O + Cys-Gly ⇌ Glycine + L-Cysteine  (cytosol)
   Genes: (DESMER_RS13880 and DESMER_RS01285) or (DESMER_RS04850 and DESMER_RS14810) or DESMER_RS12515

2. glutathione gamma-glutamylaminopeptidase (rxn00350_c0), EC 2.3.2.2, 3.4.19.13
   L-Glutamate + Cys-Gly → H2O + GSH  (cytosol)

3. Glutathione:hydrogen-peroxide oxidoreductase (rxn00205_c0), EC 1.11.1.9
   H2O2 + 2 GSH → 2 H2O + Oxidized glutathione  (cytosol)
   Genes: DESMER_RS03165

Genes: DESMER_RS13880, DESMER_RS01285, DESMER_RS04850, DESMER_RS14810, DESMER_RS12515, DESMER_RS03165